Pathway: Metabolic pathways - Pseudopedobacter saltans (part 5 of 7)
KEGG pathway psn01100
Organism: Pseudopedobacter saltans (Prokaryotes > Bacteria > Bacteroidota > Pseudopedobacter)
Derived from the reference map by orthology, which does not show that the pathway is active here.

[Further reactions]
- Phenylacetyl-CoA <=> 2-(1,2-Epoxy-1,2-dihydrophenyl)acetyl-CoA. Phenylacetyl-CoA + Oxygen + NADPH + H+ <=> 2-(1,2-Epoxy-1,2-dihydrophenyl)acetyl-CoA + H2O + NADP+ (R09838, EC 1.14.13.149). Catalysed by ring-1,2-phenylacetyl-CoA epoxidase subunit PaaE: Pedsa_1390.
- 3-Oxoadipyl-CoA <=> Succinyl-CoA. Succinyl-CoA + Acetyl-CoA <=> CoA + 3-Oxoadipyl-CoA (R00829, EC 2.3.1.16). Catalysed by acetyl-CoA acyltransferase: Pedsa_2596.
- Coproporphyrin III <=> Fe-coproporphyrin III. Fe-coproporphyrin III + 2 H+ <=> Coproporphyrin III + Fe2+ (R11329, EC 4.99.1.9). Catalysed by protoporphyrin/coproporphyrin ferrochelatase: Pedsa_3840.
- (Z)-But-2-ene-1,2,3-tricarboxylate <=> (2S,3R)-3-Hydroxybutane-1,2,3-tricarboxylate. (2S,3R)-3-Hydroxybutane-1,2,3-tricarboxylate <=> (Z)-But-2-ene-1,2,3-tricarboxylate + H2O (R04425, EC 4.2.1.99). Catalysed by aconitate hydratase A / 2-methylisocitrate dehydratase: Pedsa_2445.
- L-Leucine <=> 4-Methyl-2-oxopentanoate. L-Leucine + 2-Oxoglutarate <=> 4-Methyl-2-oxopentanoate + L-Glutamate (R01090, EC 2.6.1.42). Catalysed by branched-chain amino acid aminotransferase: Pedsa_2348, Pedsa_3571.
- L-Galactose <=> L-Galactono-1,4-lactone. L-Galactose + NAD+ <=> L-Galactono-1,4-lactone + NADH + H+ (R07675, EC 1.1.1.122). Catalysed by D-threo-aldose 1-dehydrogenase: Pedsa_0483.
- Oxaloacetate <=> L-Aspartate. L-Aspartate + 2-Oxoglutarate <=> Oxaloacetate + L-Glutamate (R00355, EC 2.6.1.1). Catalysed by aspartate aminotransferase: Pedsa_0759, Pedsa_3198, Pedsa_R0032.
- Coenzyme M 7-mercaptoheptanoylthreonine-phosphate heterodisulfide <=> Coenzyme B + Coenzyme M. Coenzyme M 7-mercaptoheptanoylthreonine-phosphate heterodisulfide + Dihydromethanophenazine <=> Coenzyme B + Coenzyme M + Methanophenazine (R04540, EC 1.8.98.1). Catalysed by heterodisulfide reductase subunit D: Pedsa_2286.
- Anthraniloyl-CoA <=> 2-Methylquinolin-4-ol. Anthraniloyl-CoA + 2 Malonyl-CoA <=> 2-Methylquinolin-4-ol + 3 CO2 + 3 CoA (R12049, EC 2.3.1.-). Catalysed by acyl carrier protein: Pedsa_0665, Pedsa_2757.
- Indoleglycerol phosphate <=> Indole. Indoleglycerol phosphate <=> Indole + D-Glyceraldehyde 3-phosphate (R02340, EC 4.2.1.20). Catalysed by tryptophan synthase alpha chain: Pedsa_1395; tryptophan synthase beta chain: Pedsa_0536, Pedsa_1396.
- Nitrous oxide <=> Nitrogen. Nitrogen + 2 Ferricytochrome c + H2O <=> Nitrous oxide + 2 Ferrocytochrome c + 2 H+ (R02804, EC 1.7.2.4). Catalysed by nitrous-oxide reductase: Pedsa_3647.
- Acetate <=> Acetyl phosphate. ATP + Acetate <=> ADP + Acetyl phosphate (R00315, EC 2.7.2.1). Catalysed by acetate kinase: Pedsa_1172.
- Acetate <=> Acetyl-CoA. ATP + Acetate + CoA <=> AMP + Diphosphate + Acetyl-CoA (R00235, EC 6.2.1.1). Catalysed by acetyl-CoA synthetase: Pedsa_0274.
- L-Gulonate <=> L-Gulono-1,4-lactone. L-Gulono-1,4-lactone + H2O <=> L-Gulonate (R02933, EC 3.1.1.17). Catalysed by gluconolactonase: Pedsa_3386.
- 5,10-Methylenetetrahydrofolate <=> 5-Methyltetrahydrofolate. 5-Methyltetrahydrofolate + NAD+ <=> 5,10-Methylenetetrahydrofolate + NADH + H+ (R07168, EC 1.5.1.54). Catalysed by methylenetetrahydrofolate reductase (NADH): Pedsa_3414.
- 2-Oxo-3-hydroxy-4-phosphobutanoate <=> O-Phospho-4-hydroxy-L-threonine. O-Phospho-4-hydroxy-L-threonine + 2-Oxoglutarate <=> 2-Oxo-3-hydroxy-4-phosphobutanoate + L-Glutamate (R05085, EC 2.6.1.52). Catalysed by phosphoserine aminotransferase: Pedsa_1000.
- 3-Amino-2-oxopropyl phosphate <=> Pyridoxine phosphate. 3-Amino-2-oxopropyl phosphate + 1-Deoxy-D-xylulose 5-phosphate <=> Pyridoxine phosphate + Orthophosphate + 2 H2O (R05838, EC 2.6.99.2). Catalysed by pyridoxine 5-phosphate synthase: Pedsa_2375.
- Pyridoxine phosphate <=> Pyridoxal phosphate. Pyridoxine phosphate + Oxygen <=> Hydrogen peroxide + Pyridoxal phosphate (R00278, EC 1.4.3.5). Catalysed by pyridoxamine 5'-phosphate oxidase: Pedsa_1348.
- IMP <=> Inosine. IMP + H2O <=> Inosine + Orthophosphate (R01126, EC 3.1.3.5). Catalysed by 5'/3'-nucleotidase: Pedsa_0276, 5'-nucleotidase.
- AMP <=> Adenosine. AMP + H2O <=> Adenosine + Orthophosphate (R00183, EC 3.1.3.5). Catalysed by 5'/3'-nucleotidase: Pedsa_0276, 5'-nucleotidase.
- Inosine <=> Hypoxanthine. Inosine + Orthophosphate <=> Hypoxanthine + alpha-D-Ribose 1-phosphate (R01863, EC 2.4.2.1). Catalysed by purine-nucleoside phosphorylase: Pedsa_1335.
- Thiamin monophosphate <=> Thiamine. Thiamin monophosphate + H2O <=> Thiamine + Orthophosphate (R02135, EC 3.1.3.1, 3.1.3.100). Catalysed by alkaline phosphatase: Pedsa_1511; ribosome biogenesis GTPase / thiamine phosphate phosphatase: Pedsa_3394.
- N-Formimino-L-glutamate <=> L-Glutamate. N-Formimino-L-glutamate + H2O <=> L-Glutamate + Formamide (R02285, EC 3.5.3.8). Catalysed by formiminoglutamase: Pedsa_3562.
- 5-Hydroxyisourate <=> 5-Hydroxy-2-oxo-4-ureido-2,5-dihydro-1H-imidazole-5-carboxylate. 5-Hydroxyisourate + H2O <=> 5-Hydroxy-2-oxo-4-ureido-2,5-dihydro-1H-imidazole-5-carboxylate (R06601, EC 3.5.2.17). Catalysed by 5-hydroxyisourate hydrolase: Pedsa_2216.
- L-Threonine <=> 2-Oxobutanoate. L-Threonine <=> 2-Oxobutanoate + Ammonia (R00996, EC 4.3.1.19). Catalysed by threonine dehydratase: Pedsa_2360.
- (Gal)1 (GlcNAc)2 (S)1 <=> (Gal)1 (GlcNAc)1 (S)1. G13074 + H2O <=> G01391 + N-Acetyl-D-glucosamine (R07809, EC 3.2.1.52). Catalysed by hexosaminidase: Pedsa_0017, Pedsa_0047, Pedsa_0566, Pedsa_1513, Pedsa_1523, Pedsa_2384, Pedsa_3103.
- (Gal)1 (GlcNAc)2 (S)2 <=> (Gal)1 (GlcNAc)1 (S)1. G13073 + H2O <=> G01391 + N-Acetyl-D-glucosamine 6-sulfate (R07810, EC 3.2.1.52). Catalysed by hexosaminidase: Pedsa_0017, Pedsa_0047, Pedsa_0566, Pedsa_1513, Pedsa_1523, Pedsa_2384, Pedsa_3103.
- 7,8-Dihydroneopterin 3'-triphosphate <=> 6-Pyruvoyltetrahydropterin. 7,8-Dihydroneopterin 3'-triphosphate <=> 6-Pyruvoyltetrahydropterin + Triphosphate (R04286, EC 4.2.3.12). Catalysed by 6-pyruvoyltetrahydropterin/6-carboxytetrahydropterin synthase: Pedsa_2383, Pedsa_2885.
- L-Serine <=> O-Acetyl-L-serine. L-Serine + Acetyl-CoA <=> O-Acetyl-L-serine + CoA (R00586, EC 2.3.1.30). Catalysed by serine O-acetyltransferase: Pedsa_3671.
- Ammonia <=> L-Glutamine. ATP + L-Glutamate + Ammonia <=> ADP + Orthophosphate + L-Glutamine (R00253, EC 6.3.1.2). Catalysed by glutamine synthetase: Pedsa_1220.
- N-Acetylornithine <=> L-Ornithine. N-Acetylornithine + H2O <=> Acetate + L-Ornithine (R00669, EC 3.5.1.16). Catalysed by acetylornithine deacetylase: Pedsa_3195.
- L-Xylulose 5-phosphate <=> L-Ribulose 5-phosphate. L-Ribulose 5-phosphate <=> L-Xylulose 5-phosphate (R03244, EC 5.1.3.22). Catalysed by L-ribulose-5-phosphate 3-epimerase: Pedsa_0333.
- L-Ribulose 5-phosphate <=> D-Xylulose 5-phosphate (R05850, EC 5.1.3.4). Catalysed by L-ribulose-5-phosphate 4-epimerase: Pedsa_0353.
- 4'-Dephosphorylated 1-PEtN-KDO-lipid A <=> H. pylori KDO-lipid A. 4'-Dephosphorylated 1-PEtN-KDO-lipid A + H2O <=> H. pylori KDO-lipid A + (R)-3-(Tetradecanoyloxy)hexadecanoic acid (R12204, EC 3.1.1.-). Catalysed by lipid A 3-O-deacylase: Pedsa_1909.
- L-Serine <=> Pyruvate. L-Serine <=> Pyruvate + Ammonia (R00220, EC 4.3.1.17, 4.3.1.19). Catalysed by L-serine dehydratase: Pedsa_0661; threonine dehydratase: Pedsa_2360.
- 8-Amino-7-(carboxyamino)nonanoate <=> Dethiobiotin. 8-Amino-7-(carboxyamino)nonanoate + ATP <=> Dethiobiotin + ADP + Orthophosphate (R12934, EC 6.3.3.3). Catalysed by dethiobiotin synthetase: Pedsa_3336.
- Decaprenol phosphate + UDP-N-acetyl-D-glucosamine <=> GlcNAc-pyrophosphoryldecaprenol. UDP-N-acetyl-D-glucosamine + Decaprenol phosphate <=> UMP + GlcNAc-pyrophosphoryldecaprenol (R12075, EC 2.7.8.35). Catalysed by UDP-GlcNAc:undecaprenyl-phosphate/decaprenyl-phosphate GlcNAc-1-phosphate transferase: Pedsa_2300.
- 1D-myo-Inositol 3-phosphate <=> myo-Inositol. 1D-myo-Inositol 3-phosphate + H2O <=> myo-Inositol + Orthophosphate (R01187, EC 3.1.3.25). Catalysed by myo-inositol-1(or 4)-monophosphatase: Pedsa_0926.
- L-Arginine <=> Agmatine. L-Arginine <=> Agmatine + CO2 (R00566, EC 4.1.1.19). Catalysed by arginine decarboxylase: Pedsa_0766.
- D-arabino-Hex-3-ulose 6-phosphate <=> D-Fructose 6-phosphate (R05339, EC 5.3.1.27). Catalysed by 6-phospho-3-hexuloisomerase: Pedsa_2162.
- 1-Acyl-sn-glycerol 3-phosphate <=> Phosphatidate. Phosphatidate + CoA <=> 1-Acyl-sn-glycerol 3-phosphate + Acyl-CoA (R02241, EC 2.3.1.51). Catalysed by 1-acyl-sn-glycerol-3-phosphate acyltransferase: Pedsa_0623, Pedsa_2903.
- (S)-1-Pyrroline-5-carboxylate <=> L-Proline. L-Proline + NAD+ <=> (S)-1-Pyrroline-5-carboxylate + NADH + H+ (R01248, EC 1.5.1.2). Catalysed by pyrroline-5-carboxylate reductase: Pedsa_3194.
- D-glycero-alpha-D-manno-Heptose 1,7-bisphosphate <=> D-glycero-alpha-D-manno-Heptose 1-phosphate. D-glycero-alpha-D-manno-Heptose 1,7-bisphosphate + H2O <=> D-glycero-alpha-D-manno-Heptose 1-phosphate + Orthophosphate (R09771, EC 3.1.3.83). Catalysed by D-glycero-D-manno-heptose 1,7-bisphosphate phosphatase: Pedsa_0186, Pedsa_1259.
- UDP-N-acetyl-D-galactosamine <=> UDP-N-acetyl-D-galactosaminuronic acid. UDP-N-acetyl-D-galactosamine + 2 NAD+ + H2O <=> UDP-N-acetyl-D-galactosaminuronic acid + 2 NADH + 2 H+ (R06894, EC 1.1.1.-). Catalysed by UDP-N-acetyl-D-glucosamine/UDP-N-acetyl-D-galactosamine dehydrogenase: Pedsa_3228.
- alpha-Carotene <=> Zeinoxanthin. alpha-Carotene + 2 Reduced ferredoxin + H+ + Oxygen <=> Zeinoxanthin + 2 Oxidized ferredoxin + H2O (R07530, EC 1.14.15.24). Catalysed by beta-carotene 3-hydroxylase: Pedsa_2221.
- Canthaxanthin <=> Phoenicoxanthin. Canthaxanthin + 2 Reduced ferredoxin + H+ + Oxygen <=> Phoenicoxanthin + 2 Oxidized ferredoxin + H2O (R07568, EC 1.14.15.24). Catalysed by beta-carotene 3-hydroxylase: Pedsa_2221.
- Phoenicoxanthin <=> Astaxanthin. Phoenicoxanthin + 2 Reduced ferredoxin + H+ + Oxygen <=> Astaxanthin + 2 Oxidized ferredoxin + H2O (R07572, EC 1.14.15.24). Catalysed by beta-carotene 3-hydroxylase: Pedsa_2221.
- 1,6-Anhydro-N-acetyl-beta-muramate <=> N-Acetylmuramic acid 6-phosphate. ATP + 1,6-Anhydro-N-acetyl-beta-muramate + H2O <=> ADP + N-Acetylmuramic acid 6-phosphate (R12755, EC 2.7.1.170). Catalysed by anhydro-N-acetylmuramic acid kinase: Pedsa_2918.
- Succinate semialdehyde <=> Succinate. Succinate semialdehyde + NAD+ + H2O <=> Succinate + NADH + H+ (R00713, EC 1.2.1.16). Catalysed by succinate-semialdehyde dehydrogenase / glutarate-semialdehyde dehydrogenase: Pedsa_0786.
- Succinate semialdehyde <=> Succinate. Succinate semialdehyde + NADP+ + H2O <=> Succinate + NADPH + H+ (R00714, EC 1.2.1.16, 1.2.1.79). Catalysed by succinate-semialdehyde dehydrogenase / glutarate-semialdehyde dehydrogenase: Pedsa_0786.
- alpha-D-Glucose 6-phosphate <=> D-Glucose 1-phosphate. D-Glucose 1-phosphate <=> alpha-D-Glucose 6-phosphate (R00959, EC 5.4.2.2). Catalysed by phosphoglucomutase: Pedsa_1482.
- Pectin <=> Pectate. Pectin + n H2O <=> n Methanol + Pectate (R02362, EC 3.1.1.11). Catalysed by pectinesterase: Pedsa_0465, Pedsa_3358, Pedsa_3366.
- L-Arogenate <=> L-Phenylalanine. L-Arogenate <=> L-Phenylalanine + H2O + CO2 (R00691, EC 4.2.1.51). Catalysed by prephenate dehydratase: Pedsa_0651.
- UDP-2-acetamido-4-amino-2,4,6-trideoxy-alpha-D-glucose <=> UDP-N,N'-diacetylbacillosamine. UDP-2-acetamido-4-amino-2,4,6-trideoxy-alpha-D-glucose + Acetyl-CoA <=> UDP-N,N'-diacetylbacillosamine + CoA (R10099, EC 2.3.1.203). Catalysed by UDP-N-acetylbacillosamine N-acetyltransferase: Pedsa_3203.
- D-Glucose 1-phosphate <=> D-Glucose 6-phosphate (R08639, EC 5.4.2.2). Catalysed by phosphoglucomutase: Pedsa_1482.
- GDP-4-dehydro-6-deoxy-D-mannose <=> GDP-L-fucose. GDP-L-fucose + NADP+ <=> GDP-4-dehydro-6-deoxy-D-mannose + NADPH + H+ (R05692, EC 1.1.1.271). Catalysed by GDP-L-fucose synthase: Pedsa_2777.
- Hexadecanoic acid <=> Palmitoyl-CoA. ATP + Hexadecanoic acid + CoA <=> AMP + Palmitoyl-CoA + Diphosphate (R01280, EC 6.2.1.3). Catalysed by long-chain-fatty-acid---CoA ligase: Pedsa_1002, Pedsa_2551.
- Ubiquinone + NADH + H+ => Ubiquinol + NAD+. Ubiquinone + NADH + H+ + 4 H+ <=> Ubiquinol + NAD+ + 4 H+ (R11945, EC 7.1.1.2). Catalysed by NADH-quinone oxidoreductase subunit A: Pedsa_1343, Pedsa_2960; NADH-quinone oxidoreductase subunit B: Pedsa_1344, Pedsa_2959; NADH-quinone oxidoreductase subunit C: Pedsa_1349, Pedsa_2958; NADH-quinone oxidoreductase subunit D: Pedsa_1350, Pedsa_2957; NADH-quinone oxidoreductase subunit E: Pedsa_2956; NADH-quinone oxidoreductase subunit F: Pedsa_2955; NADH-quinone oxidoreductase subunit G: Pedsa_2954; NADH-quinone oxidoreductase subunit H: Pedsa_1949, Pedsa_2953; NADH-quinone oxidoreductase subunit I: Pedsa_1948, Pedsa_2952; NADH-quinone oxidoreductase subunit J: Pedsa_2951; NADH-quinone oxidoreductase subunit K: Pedsa_1946, Pedsa_2950; NADH-quinone oxidoreductase subunit L: Pedsa_1945, Pedsa_2949; NADH-quinone oxidoreductase subunit M: Pedsa_1944, Pedsa_2948; NADH-quinone oxidoreductase subunit N: Pedsa_1943, Pedsa_2947.
- D-Ribose 5-phosphate <=> 5-Phospho-alpha-D-ribose 1-diphosphate. ATP + D-Ribose 5-phosphate <=> AMP + 5-Phospho-alpha-D-ribose 1-diphosphate (R01049, EC 2.7.6.1). Catalysed by ribose-phosphate pyrophosphokinase: Pedsa_2657.
- 2-Oxoadipate <=> Glutaryl-CoA. 2-Oxoadipate + CoA + NAD+ <=> Glutaryl-CoA + CO2 + NADH + H+ (R01933, EC 1.2.1.-). Catalysed by dihydrolipoyl dehydrogenase: Pedsa_0439, Pedsa_2463; 2-oxoglutarate dehydrogenase E2 component (dihydrolipoamide succinyltransferase): Pedsa_1417, Pedsa_2379.
- Malonyl-[acyl-carrier protein] + Hexadecanoyl-[acp] <=> 3-Oxostearoyl-[acp]. Hexadecanoyl-[acp] + Malonyl-[acyl-carrier protein] <=> 3-Oxostearoyl-[acp] + Acyl-carrier protein + CO2 (R07762, EC 2.3.1.179, 2.3.1.41). Catalysed by 3-oxoacyl-[acyl-carrier-protein] synthase I: Pedsa_0666; 3-oxoacyl-[acyl-carrier-protein] synthase II: Pedsa_2756, Pedsa_3506.
- 3-Oxostearoyl-[acp] <=> (3R)-3-Hydroxyoctadecanoyl-[acyl-carrier protein]. 3-Oxostearoyl-[acp] + NADPH + H+ <=> (3R)-3-Hydroxyoctadecanoyl-[acyl-carrier protein] + NADP+ (R07763, EC 1.1.1.100). Catalysed by 3-oxoacyl-[acyl-carrier protein] reductase: Pedsa_0663, Pedsa_1191, Pedsa_2479, Pedsa_2676.
- (3R)-3-Hydroxyoctadecanoyl-[acyl-carrier protein] <=> (2E)-Octadecenoyl-[acp]. (3R)-3-Hydroxyoctadecanoyl-[acyl-carrier protein] <=> (2E)-Octadecenoyl-[acp] + H2O (R07764, EC 2.3.1.-, 4.2.1.-). Catalysed by 3-hydroxyacyl-[acyl-carrier-protein] dehydratase: Pedsa_0664.
- (2E)-Octadecenoyl-[acp] <=> Octadecanoyl-[acyl-carrier protein]. (2E)-Octadecenoyl-[acp] + NADH + H+ <=> Octadecanoyl-[acyl-carrier protein] + NAD+ (R07765, EC 1.3.1.9). Catalysed by enoyl-[acyl-carrier protein] reductase I: Pedsa_0667.
- Links beta-Carotene and Zeaxanthin. beta-Carotene + 4 Reduced ferredoxin + 2 H+ + 2 Oxygen <=> Zeaxanthin + 4 Oxidized ferredoxin + 2 H2O (R09747, EC 1.14.15.24). Catalysed by beta-carotene 3-hydroxylase: Pedsa_2221.
- CoA <=> Acyl-carrier protein. CoA + Apo-[acyl-carrier protein] <=> Adenosine 3',5'-bisphosphate + Acyl-carrier protein (R01625, EC 2.7.8.7, 2.7.8.-). Catalysed by holo-[acyl-carrier protein] synthase: Pedsa_0668; 4'-phosphopantetheinyl transferase: Pedsa_3585.
- Hexadecanoyl-[acp] <=> Hexadecenoyl-[acyl-carrier protein]. Hexadecanoyl-[acp] + 2 Reduced ferredoxin + Oxygen + 2 H+ <=> Hexadecenoyl-[acyl-carrier protein] + 2 Oxidized ferredoxin + 2 H2O (R08161, EC 1.14.19.2). Catalysed by acyl-[acyl-carrier protein] desaturase: Pedsa_2278.
- Crotonoyl-CoA <=> Butanoyl-CoA. Butanoyl-CoA + NAD+ <=> Crotonoyl-CoA + NADH + H+ (R01171, EC 1.3.1.44). Catalysed by enoyl-[acyl-carrier protein] reductase / trans-2-enoyl-CoA reductase (NAD+): Pedsa_1130.
- Propanoyl-CoA <=> 2-Methylacetoacetyl-CoA. Propanoyl-CoA + Acetyl-CoA <=> CoA + 2-Methylacetoacetyl-CoA (R00927, EC 2.3.1.16). Catalysed by acetyl-CoA acyltransferase: Pedsa_2596.
- L-Glutamate <=> L-Glutamine. L-Glutamine + H2O <=> L-Glutamate + Ammonia (R00256, EC 6.3.5.5). Catalysed by carbamoyl-phosphate synthase large subunit: Pedsa_3133; carbamoyl-phosphate synthase small subunit: Pedsa_3596.
- 2-Oxoglutaramate <=> 2-Oxoglutarate. 2-Oxoglutaramate + H2O <=> 2-Oxoglutarate + Ammonia (R00269, EC 3.5.1.3). Catalysed by omega-amidase: Pedsa_1119.
- L-Glutamate <=> D-Glutamate (R00260, EC 5.1.1.3). Catalysed by glutamate racemase: Pedsa_1950.
- 2-Oxoglutarate <=> L-Glutamate. 2 L-Glutamate + NADP+ <=> L-Glutamine + 2-Oxoglutarate + NADPH + H+ (R00114, EC 1.4.1.13). Catalysed by glutamate synthase (NADPH) large chain: Pedsa_0187; glutamate synthase (NADPH) small chain: Pedsa_0188.
- 2-Oxoglutarate <=> L-Glutamate. L-Glutamate + NAD+ + H2O <=> 2-Oxoglutarate + Ammonia + NADH + H+ (R00243, EC 1.4.1.3). Catalysed by glutamate dehydrogenase (NAD(P)+): Pedsa_1830.
- (4R)-4-Hydroxy-2-oxoglutarate <=> L-erythro-4-Hydroxyglutamate. L-erythro-4-Hydroxyglutamate + 2-Oxoglutarate <=> (4R)-4-Hydroxy-2-oxoglutarate + L-Glutamate (R05052, EC 2.6.1.1). Catalysed by aspartate aminotransferase: Pedsa_0759, Pedsa_3198, Pedsa_R0032.
- Hydroxypyruvate <=> 2-Hydroxy-3-oxopropanoate (R01394, EC 5.3.1.22). Catalysed by hydroxypyruvate isomerase: Pedsa_1442, Pedsa_3794.
- Glycine <=> L-2-Amino-3-oxobutanoic acid. Acetyl-CoA + Glycine <=> CoA + L-2-Amino-3-oxobutanoic acid (R00371, EC 2.3.1.29). Catalysed by glycine C-acetyltransferase: Pedsa_0139.
- Acetate <=> Acetyl adenylate. ATP + Acetate <=> Diphosphate + Acetyl adenylate (R00316, EC 6.2.1.1). Catalysed by acetyl-CoA synthetase: Pedsa_0274.
- Acetyl adenylate <=> Acetyl-CoA. Acetyl adenylate + CoA <=> AMP + Acetyl-CoA (R00236, EC 6.2.1.1). Catalysed by acetyl-CoA synthetase: Pedsa_0274.
- alpha-D-Ribose 1,2-cyclic phosphate 5-phosphate <=> D-Ribose 1,5-bisphosphate. alpha-D-Ribose 1,2-cyclic phosphate 5-phosphate + H2O <=> D-Ribose 1,5-bisphosphate (R10205, EC 3.1.4.55). Catalysed by phosphoribosyl 1,2-cyclic phosphate phosphodiesterase: Pedsa_0860.
- Acetyl phosphate <=> Acetate. Acetyl phosphate + H2O <=> Acetate + Orthophosphate (R00317, EC 3.6.1.7). Catalysed by acylphosphatase: Pedsa_3265.
- Pyruvate <=> Acetyl-CoA. Pyruvate + CoA + NAD+ <=> Acetyl-CoA + CO2 + NADH + H+ (R00209, EC 1.2.1.104). Catalysed by pyruvate dehydrogenase E1 component subunit alpha: Pedsa_3118; pyruvate dehydrogenase E1 component subunit beta: Pedsa_2763; dihydrolipoyl dehydrogenase: Pedsa_0439, Pedsa_2463; pyruvate dehydrogenase E2 component (dihydrolipoyllysine-residue acetyltransferase): Pedsa_3117.
- Pyruvate <=> (R)-Lactate. (R)-Lactate + Acceptor <=> Pyruvate + Reduced acceptor (R00297, EC 1.1.99.6). Catalysed by D-lactate dehydrogenase: Pedsa_1858.
- Pyruvate <=> (R)-Lactate. (R)-Lactate + NAD+ <=> Pyruvate + NADH + H+ (R00704, EC 1.1.1.28). Catalysed by D-lactate dehydrogenase: Pedsa_0376, Pedsa_3413.
- L-Cysteate <=> 3-Sulfopyruvate. L-Cysteate + 2-Oxoglutarate <=> 3-Sulfopyruvate + L-Glutamate (R02433, EC 2.6.1.1). Catalysed by aspartate aminotransferase: Pedsa_0759, Pedsa_3198, Pedsa_R0032.
- D-Alanine <=> D-Alanyl-D-alanine. ATP + 2 D-Alanine <=> ADP + Orthophosphate + D-Alanyl-D-alanine (R01150, EC 6.3.2.4). Catalysed by D-alanine-D-alanine ligase: Pedsa_1076.
- Pyruvate <=> Acetate. Pyruvate + Ubiquinone + H2O <=> Acetate + Ubiquinol + CO2 (R03145, EC 1.2.5.1). Catalysed by pyruvate dehydrogenase (quinone): Pedsa_3604.
- 3-Sulfinylpyruvate <=> 3-Sulfino-L-alanine. 3-Sulfino-L-alanine + 2-Oxoglutarate <=> 3-Sulfinylpyruvate + L-Glutamate (R02619, EC 2.6.1.1). Catalysed by aspartate aminotransferase: Pedsa_0759, Pedsa_3198, Pedsa_R0032.
- L-Cysteine + [Enzyme]-cysteine <=> [Enzyme]-S-sulfanylcysteine. [Enzyme]-cysteine + L-Cysteine <=> [Enzyme]-S-sulfanylcysteine + L-Alanine (R07460, EC 2.8.1.7). Catalysed by cysteine desulfurase: Pedsa_1357, Pedsa_2074.
- Mercaptopyruvate <=> L-Cysteine. L-Cysteine + 2-Oxoglutarate <=> Mercaptopyruvate + Glutamate (R00896, EC 2.6.1.1). Catalysed by aspartate aminotransferase: Pedsa_0759, Pedsa_3198, Pedsa_R0032.
- Methylglyoxal <=> Hydroxyacetone. Methylglyoxal + NADPH + H+ <=> Hydroxyacetone + NADP+ (R02528, EC 1.1.1.-). Catalysed by NADP-dependent alcohol dehydrogenase: Pedsa_2917.
- Phosphoenolpyruvate <=> Pyruvate. Nucleoside triphosphate + Pyruvate <=> NDP + Phosphoenolpyruvate (R02320, EC 2.7.1.40). Catalysed by pyruvate kinase: Pedsa_2759.
- Oxaloacetate <=> L-Aspartate. L-Aspartate + H2O + Oxygen <=> Oxaloacetate + Ammonia + Hydrogen peroxide (R00357, EC 1.4.3.16). Catalysed by L-aspartate oxidase: Pedsa_3020.
- Glyoxylate <=> Glycolate. Glycolate + NAD+ <=> Glyoxylate + NADH + H+ (R00717, EC 1.1.1.26). Catalysed by glyoxylate reductase: Pedsa_0646.
- 2-Oxoglutarate <=> Succinyl-CoA. 2-Oxoglutarate + CoA + NAD+ <=> Succinyl-CoA + CO2 + NADH + H+ (R08549, EC 1.2.1.105). Catalysed by 2-oxoglutarate dehydrogenase E1 component: Pedsa_2380; dihydrolipoyl dehydrogenase: Pedsa_0439, Pedsa_2463; 2-oxoglutarate dehydrogenase E2 component (dihydrolipoamide succinyltransferase): Pedsa_1417, Pedsa_2379.
- 2-Hydroxy-6-oxoocta-2,4,7-trienoate <=> 3-Vinylcatechol. 3-Vinylcatechol + Oxygen <=> 2-Hydroxy-6-oxoocta-2,4,7-trienoate (R05404, EC 1.13.11.2). Catalysed by catechol 2,3-dioxygenase: Pedsa_1466.
- L-Phenylalanine <=> 2-Phenylacetamide. L-Phenylalanine + Oxygen <=> 2-Phenylacetamide + CO2 (R00698, EC 1.11.1.21). Catalysed by catalase-peroxidase: Pedsa_1626.
- Mandelonitrile <=> Prunasin. Prunasin + H2O <=> Mandelonitrile + D-Glucose (R02558, EC 3.2.1.21). Catalysed by beta-glucosidase: Pedsa_0103, Pedsa_0464, Pedsa_2069, Pedsa_2168, Pedsa_2585, Pedsa_3075; beta-glucosidase: Pedsa_1082.
- Prunasin <=> Amygdalin. Prunasin + D-Glucose <=> Amygdalin + H2O (R02985, EC 3.2.1.21). Catalysed by beta-glucosidase: Pedsa_0103, Pedsa_0464, Pedsa_2069, Pedsa_2168, Pedsa_2585, Pedsa_3075; beta-glucosidase: Pedsa_1082.
- Isoquercitrin <=> Rutin. Rutin + H2O <=> Isoquercitrin + beta-L-Rhamnose (R13063, EC 3.2.1.40). Catalysed by alpha-L-rhamnosidase: Pedsa_0324, Pedsa_0468, Pedsa_2189, Pedsa_3105.
- Quercetin <=> Isoquercitrin. Isoquercitrin + H2O <=> Quercetin + beta-D-Glucose (R13065, EC 3.2.1.21). Catalysed by beta-glucosidase: Pedsa_0103, Pedsa_0464, Pedsa_2069, Pedsa_2168, Pedsa_2585, Pedsa_3075; beta-glucosidase: Pedsa_1082.
- 4-Coumaryl alcohol <=> p-Hydroxyphenyl lignin (R04007, EC 1.11.1.21). Catalysed by catalase-peroxidase: Pedsa_1626.
- Coniferyl alcohol <=> Guaiacyl lignin (R02596, EC 1.11.1.21). Catalysed by catalase-peroxidase: Pedsa_1626.
- Sinapyl alcohol <=> Syringyl lignin (R03919, EC 1.11.1.21). Catalysed by catalase-peroxidase: Pedsa_1626.
- Itaconate <=> Itaconyl-CoA. ATP + Itaconate + CoA <=> ADP + Orthophosphate + Itaconyl-CoA (R02404, EC 6.2.1.5). Catalysed by succinyl-CoA synthetase alpha subunit: Pedsa_2429; succinyl-CoA synthetase beta subunit: Pedsa_1746.
- Glycerone phosphate <=> Methylglyoxal. Glycerone phosphate <=> Methylglyoxal + Orthophosphate (R01016, EC 4.2.3.3). Catalysed by methylglyoxal synthase: Pedsa_0932.
- D-Ribulose 5-phosphate <=> D-Ribulose. ATP + D-Ribulose <=> ADP + D-Ribulose 5-phosphate (R01526, EC 2.7.1.16). Catalysed by L-ribulokinase: Pedsa_0352, Pedsa_1484.
- GTP <=> Guanosine 3'-diphosphate 5'-triphosphate. ATP + GTP <=> AMP + Guanosine 3'-diphosphate 5'-triphosphate (R00429, EC 2.7.6.5). Catalysed by GTP diphosphokinase / guanosine-3',5'-bis(diphosphate) 3'-diphosphatase: Pedsa_2021.
- Guanosine 3'-diphosphate 5'-triphosphate <=> Guanosine 3',5'-bis(diphosphate). Guanosine 3'-diphosphate 5'-triphosphate + H2O <=> Guanosine 3',5'-bis(diphosphate) + Orthophosphate (R03409, EC 3.6.1.11, 3.6.1.40). Catalysed by exopolyphosphatase / guanosine-5'-triphosphate,3'-diphosphate pyrophosphatase: Pedsa_0148, Pedsa_1737.
- Guanosine 3',5'-bis(diphosphate) <=> GDP. Guanosine 3',5'-bis(diphosphate) + H2O <=> GDP + Diphosphate (R00336, EC 3.1.7.2). Catalysed by GTP diphosphokinase / guanosine-3',5'-bis(diphosphate) 3'-diphosphatase: Pedsa_2021.
- GDP <=> GTP. GTP + Pyruvate <=> GDP + Phosphoenolpyruvate (R00430, EC 2.7.1.40). Catalysed by pyruvate kinase: Pedsa_2759.
- Guanine <=> GMP. GMP + Diphosphate <=> Guanine + 5-Phospho-alpha-D-ribose 1-diphosphate (R01229, EC 2.4.2.8). Catalysed by hypoxanthine phosphoribosyltransferase: Pedsa_3015.
- Xanthine <=> Xanthosine 5'-phosphate. Xanthosine 5'-phosphate + Diphosphate <=> Xanthine + 5-Phospho-alpha-D-ribose 1-diphosphate (R02142, EC 2.4.2.8). Catalysed by hypoxanthine phosphoribosyltransferase: Pedsa_3015.
- Xanthosine 5'-phosphate <=> Xanthosine. Xanthosine 5'-phosphate + H2O <=> Xanthosine + Orthophosphate (R02719, EC 3.1.3.5). Catalysed by 5'/3'-nucleotidase: Pedsa_0276, 5'-nucleotidase.
- Xanthosine <=> Xanthine. Xanthosine + Orthophosphate <=> Xanthine + alpha-D-Ribose 1-phosphate (R02297, EC 2.4.2.1). Catalysed by purine-nucleoside phosphorylase: Pedsa_1335.
- dGTP <=> dGMP. dGTP + H2O <=> dGMP + Diphosphate (R01855, EC 3.6.1.-). Catalysed by XTP/dITP diphosphohydrolase: Pedsa_3438.
- dGTP <=> Deoxyguanosine. dGTP + H2O <=> Deoxyguanosine + Triphosphate (R01856, EC 3.1.5.1). Catalysed by dGTPase: Pedsa_0027.
- Deoxyguanosine <=> dGMP. dGMP + H2O <=> Deoxyguanosine + Orthophosphate (R01968, EC 3.1.3.5). Catalysed by 5'/3'-nucleotidase: Pedsa_0276, 5'-nucleotidase.
- Deoxyguanosine <=> Guanine. Deoxyguanosine + Orthophosphate <=> Guanine + 2-Deoxy-D-ribose 1-phosphate (R01969, EC 2.4.2.1). Catalysed by purine-nucleoside phosphorylase: Pedsa_1335.
- Dihydrofolate <=> Folate. Dihydrofolate + NAD+ <=> Folate + NADH + H+ (R02235, EC 1.5.1.3). Catalysed by dihydrofolate reductase: Pedsa_2045.
- Folate <=> Tetrahydrofolate. Tetrahydrofolate + 2 NAD+ <=> Folate + 2 NADH + 2 H+ (R00937, EC 1.5.1.3). Catalysed by dihydrofolate reductase: Pedsa_2045.
- Tetrahydrofolate <=> 10-Formyltetrahydrofolate. 10-Formyltetrahydrofolate + H2O <=> Formate + Tetrahydrofolate (R00944, EC 3.5.1.10). Catalysed by formyltetrahydrofolate deformylase: Pedsa_2163.
- Folinic acid <=> 5,10-Methenyltetrahydrofolate. ATP + Folinic acid + H+ <=> ADP + Orthophosphate + 5,10-Methenyltetrahydrofolate (R02301, EC 6.3.3.2). Catalysed by 5-formyltetrahydrofolate cyclo-ligase: Pedsa_2880.
- Tetrahydrofolate <=> 10-Formyltetrahydrofolate. L-Methionyl-tRNA + 10-Formyltetrahydrofolate <=> Tetrahydrofolate + N-Formylmethionyl-tRNA (R03940, EC 2.1.2.9). Catalysed by methionyl-tRNA formyltransferase: Pedsa_2115, Pedsa_2416.
- Tetrahydrofolate <=> 5,10-Methenyltetrahydrofolate. 5'-Phosphoribosylglycinamide + 5,10-Methenyltetrahydrofolate + H2O <=> 5'-Phosphoribosyl-N-formylglycinamide + Tetrahydrofolate (R04326, EC 2.1.2.2). Catalysed by phosphoribosylglycinamide formyltransferase 1: Pedsa_2160.
- Folate <=> Tetrahydrofolate. Tetrahydrofolate + 2 NADP+ <=> Folate + 2 NADPH + 2 H+ (R00940, EC 1.5.1.3). Catalysed by dihydrofolate reductase: Pedsa_2045.
- Dihydrofolate <=> Folate. Dihydrofolate + NADP+ <=> Folate + NADPH + H+ (R02236, EC 1.5.1.3). Catalysed by dihydrofolate reductase: Pedsa_2045.
- L-Methionine <=> Methanethiol. O-Acetyl-L-homoserine + Methanethiol <=> L-Methionine + Acetate (R00651, EC 2.5.1.49). Catalysed by O-acetylhomoserine (thiol)-lyase: Pedsa_1156.
- AMP <=> Adenine. AMP + H2O <=> Adenine + D-Ribose 5-phosphate (R00182, EC 3.2.2.4). Catalysed by AMP nucleosidase: Pedsa_1865.
